Glycerophospholipid metabolism in Escherichia coli KTE236 (part 1 of 2)
Subsystem of AGORA2 Escherichia coli KTE236, a genome-scale metabolic model of Escherichia coli KTE236, version 2.01. It holds 204 reactions and 75 genes.

reaction | equation | compartment | EC | gene rule | PMID
2-Acyl-1-(1-alkenyl)-sn-glycero-3-phosphate hydrolase | 2-Acyl-1-(1-Alkenyl)-Sn-Glycero-3-Phosphate + Water <=> 1-Alkenyl-2-acylglycerol + 2 proton + hydrogenphosphate | cytosol | - | WP_001298457.1 | -
CDPcholine:1-alkenyl-2-acylglycerol cholinephosphotransferase | 1-Alkenyl-2-acylglycerol + CDPcholine <=> Choline plasmalogen + CMP + proton | cytosol | - | WP_001333061.1 | -
Acetyl-CoA:1-alkyl-sn-glycero-3-phosphate 2-O-acetyltransferase | 1-alkyl-sn-glycerol 3-phosphate(1-) + Acetyl-CoA + proton <=> 2-Acetyl-1-alkyl-sn-glycero-3-phosphate + Coenzyme A | cytosol | - | A197_RS11785 or WP_001551209.1 | -
14-methyl-hexa-decanoyl-ACP[acyl-carrier-protein] transferase | 14-methyl-hexa-decanoyl-ACP + Coenzyme A <=> acyl carrier protein + fa12coa,Anteiso-C17:0 CoA Anteisoheptadecanoyl-CoA | cytosol | 2.3.1.180 | A197_RS15640 | -
2-methylbutanoyl-CoA[acyl-carrier-protein] transferase | 2-methylbutanoyl-CoA(4-) + acyl carrier protein <=> 2-methylbutanoyl-ACP,2-methylbutyryl-ACP + Coenzyme A | cytosol | 2.3.1.180 | A197_RS15640 | -
12-methyl-tetra-decanoyl-ACP[acyl-carrier-protein] transferase | 12-methyl-tetra-decanoyl-ACP + Coenzyme A <=> acyl carrier protein + fa4coa,Anteiso-C15:0 CoA Anteisopentadecanoyl-CoA | cytosol | 2.3.1.180 | A197_RS15640 | -
2-methylpropionyl-CoA[acyl-carrier-protein] transferase | acyl carrier protein + isobutyryl-CoA(4-) <=> 2-methylpropionyl-ACP,isobutyryl-ACP + Coenzyme A | cytosol | 2.3.1.180 | A197_RS15640 | -
14-methyl-pentadecanoyl-ACP[acyl-carrier-protein] transferase | 14-methyl-pentadecanoyl-ACP + Coenzyme A <=> acyl carrier protein + fa6coa,Iso-C16:0 CoA Isohexadecanoyl-CoA | cytosol | 2.3.1.180 | A197_RS15640 | -
15-methyl-hexa-decanoyl-ACP[acyl-carrier-protein] transferase | 15-methyl-hexa-decanoyl-ACP + Coenzyme A <=> acyl carrier protein + fa11coa, Iso-C17:0 CoA Isoheptadecanoyl-CoA | cytosol | 2.3.1.180 | A197_RS15640 | -
13-methyl-tetra-decanoyl-ACP[acyl-carrier-protein] transferase | 13-methyl-tetra-decanoyl-ACP + Coenzyme A <=> acyl carrier protein + fa3coa,Iso-C15:0 CoA Isopentadecanoyl-CoA | cytosol | 2.3.1.180 | A197_RS15640 | -
12-methyl-tridecanoyl-ACP[acyl-carrier-protein] transferase | 12-methyl-tridecanoyl-ACP + Coenzyme A <=> acyl carrier protein + fa1coa,Iso-C14:0 CoA Isotetradecanoyl-CoA | cytosol | 2.3.1.180 | A197_RS15640 | -
3-methylbutanoyl-CoA[acyl-carrier-protein] transferase | acyl carrier protein + Isovaleryl-CoA <=> 3-methylbutanoyl-ACP,isovaleryl-ACP + Coenzyme A | cytosol | 2.3.1.180 | A197_RS15640 | -
hexadecanoyl-ACP[acyl-carrier-protein] transferase | Coenzyme A + Palmitoyl-ACP (n-C16:0ACP) <=> acyl carrier protein + Palmitoyl-CoA (n-C16:0CoA) | cytosol | 2.3.1.180 | A197_RS15640 | -
stearyl-ACP[acyl-carrier-protein] transferase | Coenzyme A + Octadecanoyl-ACP (n-C18:0ACP) <=> acyl carrier protein + Stearoyl-CoA (n-C18:0CoA) | cytosol | 2.3.1.180 | A197_RS15640 | -
tetradecanoyl-ACP[acyl-carrier-protein] transferase | Coenzyme A + Myristoyl-ACP (n-C14:0ACP) <=> acyl carrier protein + Tetradecanoyl-CoA (n-C14:0CoA) | cytosol | 2.3.1.180 | A197_RS15640 | -
myristoyl-1-acylglycerol-3-phosphate O-acyltransferase | 1-tetradecanoyl-sn-glycerol 3-phosphate + Tetradecanoyl-CoA (n-C14:0CoA) => Coenzyme A + 1,2-ditetradecanoyl-sn-glycerol 3-phosphate | cytosol | 2.3.1.51 | WP_000965711.1 or A197_RS04470 | -
CDP-diacylglycerol synthetase (n-C14:0) | CTP + proton + 1,2-ditetradecanoyl-sn-glycerol 3-phosphate => CDP-1,2-ditetradecanoylglycerol + Diphosphate | cytosol | 2.7.7.41 | A197_RS20175 or WP_019842250.1 | -
CDP-Diacylglycerol pyrophostatase (n-C14:0) | CDP-1,2-ditetradecanoylglycerol + Water => CMP + 2 proton + 1,2-ditetradecanoyl-sn-glycerol 3-phosphate | cytosol | 3.6.1.26 | A197_RS23725 | -
Phosphatidylglycerol synthase (n-C14:0) | CDP-1,2-ditetradecanoylglycerol + Glycerol 3-phosphate => CMP + proton + Phosphatidylglycerophosphate (ditetradecanoyl, n-C14:0) | cytosol | 2.7.8.5 | A197_RS10720 or WP_001160187.1 | -
phosphatidylglycerol phosphate phosphatase (n-C14:0) | Water + Phosphatidylglycerophosphate (ditetradecanoyl, n-C14:0) => Phosphatidylglycerol (ditetradecanoyl, n-C14:0) + hydrogenphosphate | cytosol | 3.1.3.27 | (WP_000154043.1 or A197_RS18945) or (WP_001551012.1 or A197_RS14425) | -
myristoyl-cardiolipin synthase | 2 Phosphatidylglycerol (ditetradecanoyl, n-C14:0) <=> cardiolipin (tetratetradecanoyl, n-C14:0) + Glycerol | cytosol | 2.7.8.- | A197_RS17110 or A197_RS14585 | -
palmitoyl-cardiolipin synthase | 2 Phosphatidylglycerol (dihexadecanoyl, n-C16:0) <=> cardiolipin (tetrahexadecanoyl, n-C16:0) + Glycerol | cytosol | 2.7.8.- | A197_RS14585 or A197_RS17110 | -
stearoyl-cardiolipin synthase | 2 Phosphatidylglycerol (dioctadecanoyl, n-C18:0) <=> cardiolipin (tetraoctadecanoyl, n-C18:0) + Glycerol | cytosol | 2.7.8.- | A197_RS17110 or A197_RS14585 | -
anteisopentadecanoyl-cardiolipin synthase | 2 Phosphatidylglycerol (12-methyl-tetradecanoyl, anteiso-C15) <=> cardiolipin (12-methyl-tetradecanoyl, anteiso-C15) + Glycerol | cytosol | 2.7.8.- | A197_RS14585 or A197_RS17110 | -
anteisoheptadecanoyl-cardiolipin synthase | 2 Phosphatidylglycerol (14-methyl-hexadecanoyl, anteiso-C17) <=> cardiolipin (14-methyl-hexadecanoyl, anteiso-C17) + Glycerol | cytosol | 2.7.8.- | A197_RS14585 or A197_RS17110 | -
isotetradecanoyl-cardiolipin synthase | 2 Phosphatidylglycerol (12-methyltridecanoyl, iso-C14) <=> cardiolipin (12-methyl-tridecanoyl, iso-C14) + Glycerol | cytosol | 2.7.8.- | A197_RS17110 or A197_RS14585 | -
isopentadecanoyl-cardiolipin synthase | 2 Phosphatidylglycerol (13-methyltetradecanoyl, iso-C15) <=> cardiolipin (13-methyl-tetradecanoyl, iso-C15) + Glycerol | cytosol | 2.7.8.- | A197_RS17110 or A197_RS14585 | -
isohexadecanoyl-cardiolipin synthase | 2 Phosphatidylglycerol (14-methylpentadecanoyl, iso-C16) <=> cardiolipin (14-methyl-pentadecanoyl, iso-C16) + Glycerol | cytosol | 2.7.8.- | A197_RS14585 or A197_RS17110 | -
isoheptadecanoyl-cardiolipin synthase | 2 Phosphatidylglycerol (15-methyl-hexadecanoyl, iso-C17) <=> cardiolipin (15-methyl-hexadecanoyl, iso-C17) + Glycerol | cytosol | 2.7.8.- | A197_RS17110 or A197_RS14585 | -
Glycerol dehydrogenase | Glycerol + Nicotinamide adenine dinucleotide => glycerone + proton + Nicotinamide adenine dinucleotide - reduced | cytosol | 1.1.1.6 | (A197_RS18125 or A197_RS23545 or WP_000373992.1) or (A197_RS18125 or A197_RS23545 or WP_000373992.1) | -
Glycerol Kinase | ATP + Glycerol => ADP + Glycerol 3-phosphate + proton | cytosol | 2.7.1.30 | A197_RS23685 or WP_000136788.1 | -
glycerol-3-phosphate acyltransferase (C12:0) | Dodecanoyl-ACP (n-C12:0ACP) + Glycerol 3-phosphate => 1-acyl-sn-glycerol 3-phosphate(2-) + acyl carrier protein | cytosol | 2.3.1.15 | (WP_001272796.1 or A197_RS23000) or (A197_RS15650 and A197_RS04260) | -
1-tetradecanoyl-sn-glycerol 3-phosphate O-acyltransferase (n-C12:0) | 1-acyl-sn-glycerol 3-phosphate(2-) + Dodecanoyl-ACP (n-C12:0ACP) => acyl carrier protein + 1,2-didodecanoyl-sn-glycerol 3-phosphate | cytosol | 2.3.1.51 | A197_RS04470 or WP_000965711.1 | -
CDP-diacylglycerol synthetase (n-C12:0) | CTP + proton + 1,2-didodecanoyl-sn-glycerol 3-phosphate => CDP-1,2-didodecanoylglycerol + Diphosphate | cytosol | 2.7.7.41 | WP_019842250.1 or A197_RS20175 | -
CDP-Diacylglycerol pyrophostatase (n-C12:0) | CDP-1,2-didodecanoylglycerol + Water => CMP + 2 proton + 1,2-didodecanoyl-sn-glycerol 3-phosphate | cytosol | 3.6.1.26 | A197_RS23725 | -
Phosphatidylglycerol synthase (n-C12:0) | CDP-1,2-didodecanoylglycerol + Glycerol 3-phosphate => CMP + proton + Phosphatidylglycerophosphate (didodecanoyl, n-C12:0) | cytosol | 2.7.8.5 | WP_001160187.1 or A197_RS10720 | -
phosphatidylglycerol phosphate phosphatase (n-C14:0) | Water + Phosphatidylglycerophosphate (didodecanoyl, n-C12:0) => Phosphatidylglycerol (didodecanoyl, n-C12:0) + hydrogenphosphate | cytosol | 3.1.3.27 | (WP_000154043.1 or A197_RS18945) or (A197_RS14425 or WP_001551012.1) | -
Phosphatidylserine syntase (n-C12:0) | CDP-1,2-didodecanoylglycerol + L-serine => CMP + proton + phosphatidylserine (didodecanoyl, n-C12:0) | cytosol | 2.7.8.8 | A197_RS07085 | -
Phosphatidylserine decarboxylase (n-C12:0) | proton + phosphatidylserine (didodecanoyl, n-C12:0) => Carbon dioxide + phosphatidylethanolamine (didodecanoyl, n-C12:0) | cytosol | 4.1.1.65 | A197_RS22420 or WP_000934925.1 | -
Lysophospholipase L1 (2-acylglycerophosphotidate, n-C12:0) | 1-acyl-sn-glycerol 3-phosphate(2-) + Water => laurate + Glycerol 3-phosphate + proton | cytosol | 3.1.1.5 | A197_RS00135 or WP_000487654.1 | -
glycerol-3-phosphate acyltransferase (C14:0) | Glycerol 3-phosphate + Myristoyl-ACP (n-C14:0ACP) => 1-tetradecanoyl-sn-glycerol 3-phosphate + acyl carrier protein | cytosol | 2.3.1.15 | (A197_RS23000 or WP_001272796.1) or (A197_RS04260 and A197_RS15650) | -
1-tetradecanoyl-sn-glycerol 3-phosphate O-acyltransferase (n-C14:0) | 1-tetradecanoyl-sn-glycerol 3-phosphate + Myristoyl-ACP (n-C14:0ACP) => acyl carrier protein + 1,2-ditetradecanoyl-sn-glycerol 3-phosphate | cytosol | 2.3.1.51 | A197_RS04470 or WP_000965711.1 | -
Lysophospholipase L1 (2-acylglycerophosphotidate, n-C14:0) | 1-tetradecanoyl-sn-glycerol 3-phosphate + Water => Glycerol 3-phosphate + proton + tetradecanoate (n-C14:0) | cytosol | 3.1.1.5 | WP_000487654.1 or A197_RS00135 | -
glycerol-3-phosphate acyltransferase (C14:1) | Glycerol 3-phosphate + cis-tetradec-7-enoyl-[acyl-carrier protein] (n-C14:1) => 1-tetradec-7-enoyl-sn-glycerol 3-phosphate + acyl carrier protein | cytosol | 2.3.1.15 | (WP_001272796.1 or A197_RS23000) or (A197_RS15650 and A197_RS04260) | -
1-tetradec-7-enoyl-sn-glycerol 3-phosphate O-acyltransferase (n-C14:1) | 1-tetradec-7-enoyl-sn-glycerol 3-phosphate + cis-tetradec-7-enoyl-[acyl-carrier protein] (n-C14:1) => acyl carrier protein + 1,2-ditetradec-7-enoyl-sn-glycerol 3-phosphate | cytosol | 2.3.1.51 | A197_RS04470 or WP_000965711.1 | -
CDP-diacylglycerol synthetase (n-C14:1) | CTP + proton + 1,2-ditetradec-7-enoyl-sn-glycerol 3-phosphate => CDP-1,2-ditetradec-7-enoylglycerol + Diphosphate | cytosol | 2.7.7.41 | WP_019842250.1 or A197_RS20175 | -
CDP-Diacylglycerol pyrophostatase (n-C14:1) | CDP-1,2-ditetradec-7-enoylglycerol + Water => CMP + 2 proton + 1,2-ditetradec-7-enoyl-sn-glycerol 3-phosphate | cytosol | 3.6.1.26 | A197_RS23725 | -
Phosphatidylglycerol synthase (n-C14:1) | CDP-1,2-ditetradec-7-enoylglycerol + Glycerol 3-phosphate => CMP + proton + Phosphatidylglycerophosphate (ditetradec-7-enoyl, n-C14:1) | cytosol | 2.7.8.5 | A197_RS10720 or WP_001160187.1 | -
phosphatidylglycerol phosphate phosphatase (n-C14:1) | Water + Phosphatidylglycerophosphate (ditetradec-7-enoyl, n-C14:1) => Phosphatidylglycerol (ditetradec-7-enoyl, n-C14:1) + hydrogenphosphate | cytosol | 3.1.3.27 | (A197_RS18945 or WP_000154043.1) or (A197_RS14425 or WP_001551012.1) | -
Phosphatidylserine syntase (n-C14:1) | CDP-1,2-ditetradec-7-enoylglycerol + L-serine => CMP + proton + phosphatidylserine (ditetradec-7-enoyl, n-C14:1) | cytosol | 2.7.8.8 | A197_RS07085 | -
Phosphatidylserine decarboxylase (n-C14:1) | proton + phosphatidylserine (ditetradec-7-enoyl, n-C14:1) => Carbon dioxide + phosphatidylethanolamine (ditetradec-7-enoyl, n-C14:1) | cytosol | 4.1.1.65 | WP_000934925.1 or A197_RS22420 | -
Lysophospholipase L1 (2-acylglycerophosphotidate, n-C14:1) | 1-tetradec-7-enoyl-sn-glycerol 3-phosphate + Water => Glycerol 3-phosphate + proton + tetradecenoate (n-C14:1) | cytosol | 3.1.1.5 | A197_RS00135 or WP_000487654.1 | -
glycerol-3-phosphate acyltransferase (C16:0) | Glycerol 3-phosphate + Palmitoyl-ACP (n-C16:0ACP) => 1-hexadecanoyl-sn-glycerol 3-phosphate + acyl carrier protein | cytosol | 2.3.1.15 | (WP_001272796.1 or A197_RS23000) or (A197_RS04260 and A197_RS15650) | -
palmitoyl-1-acylglycerol-3-phosphate O-acyltransferase | 1-hexadecanoyl-sn-glycerol 3-phosphate + Palmitoyl-CoA (n-C16:0CoA) => Coenzyme A + 1,2-dihexadecanoyl-sn-glycerol 3-phosphate | cytosol | 2.3.1.51 | A197_RS04470 or WP_000965711.1 | -
CDP-diacylglycerol synthetase (n-C16:0) | CTP + proton + 1,2-dihexadecanoyl-sn-glycerol 3-phosphate => CDP-1,2-dihexadecanoylglycerol + Diphosphate | cytosol | 2.7.7.41 | A197_RS20175 or WP_019842250.1 | -
CDP-Diacylglycerol pyrophostatase (n-C16:0) | CDP-1,2-dihexadecanoylglycerol + Water => CMP + 2 proton + 1,2-dihexadecanoyl-sn-glycerol 3-phosphate | cytosol | 3.6.1.26 | A197_RS23725 | -
Phosphatidylglycerol synthase (n-C16:0) | CDP-1,2-dihexadecanoylglycerol + Glycerol 3-phosphate => CMP + proton + Phosphatidylglycerophosphate (dihexadecanoyl, n-C16:0) | cytosol | 2.7.8.5 | WP_001160187.1 or A197_RS10720 | -
phosphatidylglycerol phosphate phosphatase (n-C16:0) | Water + Phosphatidylglycerophosphate (dihexadecanoyl, n-C16:0) => Phosphatidylglycerol (dihexadecanoyl, n-C16:0) + hydrogenphosphate | cytosol | 3.1.3.27 | (A197_RS18945 or WP_000154043.1) or (A197_RS14425 or WP_001551012.1) | -
Phosphatidylserine syntase (n-C16:0) | CDP-1,2-dihexadecanoylglycerol + L-serine => CMP + proton + phosphatidylserine (dihexadecanoyl, n-C16:0) | cytosol | 2.7.8.8 | A197_RS07085 | -
Phosphatidylserine decarboxylase (n-C16:0) | proton + phosphatidylserine (dihexadecanoyl, n-C16:0) => Carbon dioxide + phosphatidylethanolamine (dihexadecanoyl, n-C16:0) | cytosol | 4.1.1.65 | WP_000934925.1 or A197_RS22420 | -
1-hexadecanoyl-sn-glycerol 3-phosphate O-acyltransferase (n-C16:0) | 1-hexadecanoyl-sn-glycerol 3-phosphate + Palmitoyl-ACP (n-C16:0ACP) => acyl carrier protein + 1,2-dihexadecanoyl-sn-glycerol 3-phosphate | cytosol | 2.3.1.51 | WP_000965711.1 or A197_RS04470 | -
Lysophospholipase L1 (2-acylglycerophosphotidate, n-C16:0) | 1-hexadecanoyl-sn-glycerol 3-phosphate + Water => Glycerol 3-phosphate + proton + Hexadecanoate (n-C16:0) | cytosol | 3.1.1.5 | WP_000487654.1 or A197_RS00135 | -
glycerol-3-phosphate acyltransferase (C16:1) | Glycerol 3-phosphate + cis-hexadec-9-enoyl-[acyl-carrier protein] (n-C16:1) => 1-hexadec-9-enoyl-sn-glycerol 3-phosphate + acyl carrier protein | cytosol | 2.3.1.15 | (WP_001272796.1 or A197_RS23000) or (A197_RS15650 and A197_RS04260) | -
1-hexadec-7-enoyl-sn-glycerol 3-phosphate O-acyltransferase (n-C16:1) | 1-hexadec-9-enoyl-sn-glycerol 3-phosphate + cis-hexadec-9-enoyl-[acyl-carrier protein] (n-C16:1) => acyl carrier protein + 1,2-dihexadec-9-enoyl-sn-glycerol 3-phosphate | cytosol | 2.3.1.51 | A197_RS04470 or WP_000965711.1 | -
CDP-diacylglycerol synthetase (n-C16:1) | CTP + proton + 1,2-dihexadec-9-enoyl-sn-glycerol 3-phosphate => CDP-1,2-dihexadec-9-enoylglycerol + Diphosphate | cytosol | 2.7.7.41 | A197_RS20175 or WP_019842250.1 | -
CDP-Diacylglycerol pyrophostatase (n-C16:1) | CDP-1,2-dihexadec-9-enoylglycerol + Water => CMP + 2 proton + 1,2-dihexadec-9-enoyl-sn-glycerol 3-phosphate | cytosol | 3.6.1.26 | A197_RS23725 | -
Phosphatidylglycerol synthase (n-C16:1) | CDP-1,2-dihexadec-9-enoylglycerol + Glycerol 3-phosphate => CMP + proton + Phosphatidylglycerophosphate (dihexadec-9-enoyl, n-C16:1) | cytosol | 2.7.8.5 | A197_RS10720 or WP_001160187.1 | -
phosphatidylglycerol phosphate phosphatase (n-C16:1) | Water + Phosphatidylglycerophosphate (dihexadec-9-enoyl, n-C16:1) => Phosphatidylglycerol (dihexadec-9-enoyl, n-C16:1) + hydrogenphosphate | cytosol | 3.1.3.27 | (WP_000154043.1 or A197_RS18945) or (WP_001551012.1 or A197_RS14425) | -
Phosphatidylserine syntase (n-C16:1) | CDP-1,2-dihexadec-9-enoylglycerol + L-serine => CMP + proton + phosphatidylserine (dihexadec-9-enoyl, n-C16:1) | cytosol | 2.7.8.8 | A197_RS07085 | -
Phosphatidylserine decarboxylase (n-C16:1) | proton + phosphatidylserine (dihexadec-9-enoyl, n-C16:1) => Carbon dioxide + phosphatidylethanolamine (dihexadec-9enoyl, n-C16:1) | cytosol | 4.1.1.65 | A197_RS22420 or WP_000934925.1 | -
Lysophospholipase L1 (2-acylglycerophosphotidate, n-C16:1) | 1-hexadec-9-enoyl-sn-glycerol 3-phosphate + Water => Glycerol 3-phosphate + proton + Hexadecenoate (n-C16:1) | cytosol | 3.1.1.5 | WP_000487654.1 or A197_RS00135 | -
glycerol-3-phosphate acyltransferase (C18:0) | Glycerol 3-phosphate + Octadecanoyl-ACP (n-C18:0ACP) => 1-octadecanoyl-sn-glycerol 3-phosphate + acyl carrier protein | cytosol | 2.3.1.15 | (WP_001272796.1 or A197_RS23000) or (A197_RS04260 and A197_RS15650) | -
stearoyl-1-acylglycerol-3-phosphate O-acyltransferase | 1-octadecanoyl-sn-glycerol 3-phosphate + Stearoyl-CoA (n-C18:0CoA) => Coenzyme A + 1,2-dioctadecanoyl-sn-glycerol 3-phosphate | cytosol | 2.3.1.51 | A197_RS04470 or WP_000965711.1 | -
CDP-diacylglycerol synthetase (n-C18:0) | CTP + proton + 1,2-dioctadecanoyl-sn-glycerol 3-phosphate => CDP-1,2-dioctadecanoylglycerol + Diphosphate | cytosol | 2.7.7.41 | A197_RS20175 or WP_019842250.1 | -
CDP-Diacylglycerol pyrophostatase (n-C18:0) | CDP-1,2-dioctadecanoylglycerol + Water => CMP + 2 proton + 1,2-dioctadecanoyl-sn-glycerol 3-phosphate | cytosol | 3.6.1.26 | A197_RS23725 | -
Phosphatidylglycerol synthase (n-C18:0) | CDP-1,2-dioctadecanoylglycerol + Glycerol 3-phosphate => CMP + proton + Phosphatidylglycerophosphate (dioctadecanoyl, n-C18:0) | cytosol | 2.7.8.5 | A197_RS10720 or WP_001160187.1 | -
phosphatidylglycerol phosphate phosphatase (n-C18:0) | Water + Phosphatidylglycerophosphate (dioctadecanoyl, n-C18:0) => Phosphatidylglycerol (dioctadecanoyl, n-C18:0) + hydrogenphosphate | cytosol | 3.1.3.27 | (WP_000154043.1 or A197_RS18945) or (A197_RS14425 or WP_001551012.1) | -
Phosphatidylserine syntase (n-C18:0) | CDP-1,2-dioctadecanoylglycerol + L-serine => CMP + proton + phosphatidylserine (dioctadecanoyl, n-C18:0) | cytosol | 2.7.8.8 | A197_RS07085 | -
Phosphatidylserine decarboxylase (n-C18:0) | proton + phosphatidylserine (dioctadecanoyl, n-C18:0) => Carbon dioxide + phosphatidylethanolamine (dioctadecanoyl, n-C18:0) | cytosol | 4.1.1.65 | WP_000934925.1 or A197_RS22420 | -
1-octadecanoyl-sn-glycerol 3-phosphate O-acyltransferase (n-C18:0) | 1-octadecanoyl-sn-glycerol 3-phosphate + Octadecanoyl-ACP (n-C18:0ACP) => acyl carrier protein + 1,2-dioctadecanoyl-sn-glycerol 3-phosphate | cytosol | 2.3.1.51 | A197_RS04470 or WP_000965711.1 | -
Lysophospholipase L1 (2-acylglycerophosphotidate, n-C18:0) | 1-octadecanoyl-sn-glycerol 3-phosphate + Water => Glycerol 3-phosphate + proton + octadecanoate (n-C18:0) | cytosol | 3.1.1.5 | A197_RS00135 or WP_000487654.1 | -
glycerol-3-phosphate acyltransferase (C18:1) | Glycerol 3-phosphate + cis-octadec-11-enoyl-[acyl-carrier protein] (n-C18:1) => 1-octadec-11-enoyl-sn-glycerol 3-phosphate + acyl carrier protein | cytosol | 2.3.1.15 | (WP_001272796.1 or A197_RS23000) or (A197_RS04260 and A197_RS15650) | -
1-octadec-7-enoyl-sn-glycerol 3-phosphate O-acyltransferase (n-C18:1) | 1-octadec-11-enoyl-sn-glycerol 3-phosphate + cis-octadec-11-enoyl-[acyl-carrier protein] (n-C18:1) => acyl carrier protein + 1,2-dioctadec-11-enoyl-sn-glycerol 3-phosphate | cytosol | 2.3.1.51 | A197_RS04470 or WP_000965711.1 | -
CDP-diacylglycerol synthetase (n-C18:1) | CTP + proton + 1,2-dioctadec-11-enoyl-sn-glycerol 3-phosphate => CDP-1,2-dioctadec-11-enoylglycerol + Diphosphate | cytosol | 2.7.7.41 | WP_019842250.1 or A197_RS20175 | -
CDP-Diacylglycerol pyrophostatase (n-C18:1) | CDP-1,2-dioctadec-11-enoylglycerol + Water => CMP + 2 proton + 1,2-dioctadec-11-enoyl-sn-glycerol 3-phosphate | cytosol | 3.6.1.26 | A197_RS23725 | -
Phosphatidylglycerol synthase (n-C18:1) | CDP-1,2-dioctadec-11-enoylglycerol + Glycerol 3-phosphate => CMP + proton + Phosphatidylglycerophosphate (dioctadec-11-enoyl, n-C18:1) | cytosol | 2.7.8.5 | A197_RS10720 or WP_001160187.1 | -
phosphatidylglycerol phosphate phosphatase (n-C18:1) | Water + Phosphatidylglycerophosphate (dioctadec-11-enoyl, n-C18:1) => Phosphatidylglycerol (dioctadec-11-enoyl, n-C18:1) + hydrogenphosphate | cytosol | 3.1.3.27 | (WP_000154043.1 or A197_RS18945) or (A197_RS14425 or WP_001551012.1) | -
Phosphatidylserine syntase (n-C18:1) | CDP-1,2-dioctadec-11-enoylglycerol + L-serine => CMP + proton + phosphatidylserine (dioctadec-11-enoyl, n-C18:1) | cytosol | 2.7.8.8 | A197_RS07085 | -
Phosphatidylserine decarboxylase (n-C18:1) | proton + phosphatidylserine (dioctadec-11-enoyl, n-C18:1) => Carbon dioxide + phosphatidylethanolamine (dioctadec-11-enoyl, n-C18:1) | cytosol | 4.1.1.65 | WP_000934925.1 or A197_RS22420 | -
Lysophospholipase L1 (2-acylglycerophosphotidate, n-C18:1) | 1-octadec-11-enoyl-sn-glycerol 3-phosphate + Water => Glycerol 3-phosphate + proton + octadecenoate (n-C18:1) | cytosol | 3.1.1.5 | WP_000487654.1 or A197_RS00135 | -
anteisopentadecanoyl-glycerol-3-phosphate O-acyltransferase | fa4coa,Anteiso-C15:0 CoA Anteisopentadecanoyl-CoA + Glycerol 3-phosphate + proton => 1-anteisopentadecanoyl-sn-glycerol 3-phosphate (12-methyl-tetradecanoyl, anteiso-C15) + Coenzyme A | cytosol | 2.3.1.15 | (WP_001272796.1 or A197_RS23000) or (A197_RS04260 and A197_RS15650) | -
anteisopentadecanoyl-1-acylglycerol-3-phosphate O-acyltransferase | 1-anteisopentadecanoyl-sn-glycerol 3-phosphate (12-methyl-tetradecanoyl, anteiso-C15) + fa4coa,Anteiso-C15:0 CoA Anteisopentadecanoyl-CoA => Coenzyme A + proton + 1,2-dianteisopentadecanoyl-sn-glycerol 3-phosphate (12-methyl-tetradecanoyl, anteiso-C15) | cytosol | 2.3.1.51 | WP_000965711.1 or A197_RS04470 | -
anteisopentadecanoyl-phosphatidate cytidylyltransferase | CTP + proton + 1,2-dianteisopentadecanoyl-sn-glycerol 3-phosphate (12-methyl-tetradecanoyl, anteiso-C15) => CDP-1,2-dianteisopentadecanoylglycerol (12-methyl-tetradecanoyl, anteiso-C15) + Diphosphate | cytosol | 2.7.7.41 | WP_019842250.1 or A197_RS20175 | -
anteisopentadecanoyl-CDPdiacylglycerolsn-glycerol-3-phosphate 3-phosphatidyltransferase | CDP-1,2-dianteisopentadecanoylglycerol (12-methyl-tetradecanoyl, anteiso-C15) + Glycerol 3-phosphate => CMP + proton + Phosphatidylglycerophosphate (12-methyl-tetradecanoyl, anteiso-C15) | cytosol | 2.7.8.5 | WP_001160187.1 or A197_RS10720 | -
anteisopentadecanoyl-Phosphatidylglycerophosphate phosphohydrolase | Water + Phosphatidylglycerophosphate (12-methyl-tetradecanoyl, anteiso-C15) => Phosphatidylglycerol (12-methyl-tetradecanoyl, anteiso-C15) + hydrogenphosphate | cytosol | 3.1.3.27 | (A197_RS18945 or WP_000154043.1) or (WP_001551012.1 or A197_RS14425) | -
anteisopentadecanoyl-CDPdiacylglycerol-serine O-phosphatidyltransferase | CDP-1,2-dianteisopentadecanoylglycerol (12-methyl-tetradecanoyl, anteiso-C15) + L-serine => CMP + proton + Phosphatidylserine (12-methyl-tetradecanoyl, anteiso-C15) | cytosol | 2.7.8.8 | A197_RS07085 | -
anteisopentadecanoyl-phosphatidylserine decarboxylase | proton + Phosphatidylserine (12-methyl-tetradecanoyl, anteiso-C15) => Carbon dioxide + Phosphatidylethanolamine (12-methyl-tetradecanoyl, anteiso-C15) | cytosol | 4.1.1.65 | A197_RS22420 or WP_000934925.1 | -
anteisoheptadecanoyl-glycerol-3-phosphate O-acyltransferase | fa12coa,Anteiso-C17:0 CoA Anteisoheptadecanoyl-CoA + Glycerol 3-phosphate => 1-anteisoheptadecanoyl-sn-glycerol 3-phosphate (14-methyl-hexadecanoyl, anteiso-C17) + Coenzyme A | cytosol | 2.3.1.15 | (WP_001272796.1 or A197_RS23000) or (A197_RS15650 and A197_RS04260) | -
anteisoheptadecanoyl-1-acylglycerol-3-phosphate O-acyltransferase | 1-anteisoheptadecanoyl-sn-glycerol 3-phosphate (14-methyl-hexadecanoyl, anteiso-C17) + fa12coa,Anteiso-C17:0 CoA Anteisoheptadecanoyl-CoA => Coenzyme A + 1,2-dianteisoheptadecanoyl-sn-glycerol 3-phosphate (14-methyl-hexadecanoyl, anteiso-C17) | cytosol | 2.3.1.51 | A197_RS04470 or WP_000965711.1 | -
anteisoheptadecanoyl-phosphatidate cytidylyltransferase | CTP + proton + 1,2-dianteisoheptadecanoyl-sn-glycerol 3-phosphate (14-methyl-hexadecanoyl, anteiso-C17) => CDP-1,2-dianteisoheptadecanoylglycerol (14-methyl-hexadecanoyl, anteiso-C17) + Diphosphate | cytosol | 2.7.7.41 | A197_RS20175 or WP_019842250.1 | -
anteisoheptadecanoyl-CDPdiacylglycerolsn-glycerol-3-phosphate 3-phosphatidyltransferase | CDP-1,2-dianteisoheptadecanoylglycerol (14-methyl-hexadecanoyl, anteiso-C17) + Glycerol 3-phosphate => CMP + proton + Phosphatidylglycerophosphate (14-methyl-hexadecanoyl, anteiso-C17) | cytosol | 2.7.8.5 | WP_001160187.1 or A197_RS10720 | -
anteisoheptadecanoyl-Phosphatidylglycerophosphate phosphohydrolase | Water + Phosphatidylglycerophosphate (14-methyl-hexadecanoyl, anteiso-C17) => Phosphatidylglycerol (14-methyl-hexadecanoyl, anteiso-C17) + hydrogenphosphate | cytosol | 3.1.3.27 | (A197_RS18945 or WP_000154043.1) or (A197_RS14425 or WP_001551012.1) | -
anteisoheptadecanoyl-CDPdiacylglycerol-serine O-phosphatidyltransferase | CDP-1,2-dianteisoheptadecanoylglycerol (14-methyl-hexadecanoyl, anteiso-C17) + L-serine => CMP + proton + Phosphatidylserine (14-methyl-hexadecanoyl, anteiso-C17) | cytosol | 2.7.8.8 | A197_RS07085 | -
anteisoheptadecanoyl-phosphatidylserine decarboxylase | proton + Phosphatidylserine (14-methyl-hexadecanoyl, anteiso-C17) => Carbon dioxide + Phosphatidylethanolamine (14-methyl-hexadecanoyl, anteiso-C17) | cytosol | 4.1.1.65 | WP_000934925.1 or A197_RS22420 | -
isotetradecanoyl-glycerol-3-phosphate O-acyltransferase | Glycerol 3-phosphate + proton + fa1coa,Iso-C14:0 CoA Isotetradecanoyl-CoA => 1-isotetradecanoyl-sn-glycerol 3-phosphate (12-methyl-tridecanoyl, iso-C14) + Coenzyme A | cytosol | 2.3.1.15 | (WP_001272796.1 or A197_RS23000) or (A197_RS15650 and A197_RS04260) | -